Metabolic pathways - Pseudomonas soli (part 5 of 5)
KEGG pathway pmos01100
Organism: Pseudomonas soli (Prokaryotes > Bacteria > other Gammaproteobacteria > Pseudomonas)
The steps and any description are KEGG's general ones. This genome's genes are matched to them by orthology.
Only part of this genome's gene assignments is listed here.

Further reactions
* (Indol-3-yl)acetamide <=> Indole-3-acetate. (Indol-3-yl)acetamide + H2O <=> Indole-3-acetate + Ammonia (R03096, EC 3.5.1.4). Catalysed by amidase: O165_006855.
* 3-Indoleacetonitrile <=> Indole-3-acetate. 3-Indoleacetonitrile + 2 H2O <=> Indole-3-acetate + Ammonia (R03093, EC 3.5.5.1). Catalysed by nitrilase: O165_013685.
* 4-Hydroxybenzoyl-CoA <=> 4-Hydroxybenzoate. 4-Hydroxybenzoyl-CoA + H2O <=> 4-Hydroxybenzoate + CoA (R01301, EC 3.1.2.23). Catalysed by 4-hydroxybenzoyl-CoA thioesterase: O165_001105, O165_011230.
* 3,4-Dihydroxyphenylacetaldehyde <=> 3,4-Dihydroxyphenylacetate. 3,4-Dihydroxyphenylacetaldehyde + NAD+ + H2O <=> 3,4-Dihydroxyphenylacetate + NADH + H+ (R03300, EC 1.2.1.39). Catalysed by phenylacetaldehyde dehydrogenase: O165_011590.
* Nicotinate D-ribonucleotide <=> Nicotinate. Nicotinate D-ribonucleotide + Diphosphate + ADP + Orthophosphate <=> Nicotinate + 5-Phospho-alpha-D-ribose 1-diphosphate + ATP + H2O + H+ (R01724, EC 6.3.4.21). Catalysed by nicotinate phosphoribosyltransferase: O165_007550, O165_020095.
* Nicotinate D-ribonucleotide <=> Deamino-NAD+. Deamino-NAD+ + H2O <=> AMP + Nicotinate D-ribonucleotide (R03004, EC 3.6.1.9). Catalysed by nucleoside triphosphate diphosphatase: O165_016375.
* Nicotinate D-ribonucleotide <=> Nicotinate D-ribonucleoside. Nicotinate D-ribonucleotide + H2O <=> Nicotinate D-ribonucleoside + Orthophosphate (R03346, EC 3.1.3.5). Catalysed by 5'/3'-nucleotidase: O165_005935, O165_017225.
* NAD+ <=> NADP+. ATP + NAD+ <=> ADP + NADP+ (R00104, EC 2.7.1.23). Catalysed by NAD+ kinase: ppnK (O165_014985).
* dGDP <=> dGMP. ATP + dGMP <=> ADP + dGDP (R02090, EC 2.7.4.8). Catalysed by guanylate kinase: O165_022635.
* 4-Methyl-2-oxopentanoate <=> L-Leucine. L-Leucine + H2O + NAD+ <=> 4-Methyl-2-oxopentanoate + Ammonia + NADH + H+ (R01088, EC 1.4.1.9). Catalysed by leucine dehydrogenase: O165_028050.
* L-Alanine <=> D-Alanine (R00401, EC 5.1.1.1). Catalysed by alanine racemase: alr (O165_024725).
* Formate <=> CO2. Formate + NAD+ <=> H+ + CO2 + NADH (R00519, EC 1.17.1.9). Catalysed by formate dehydrogenase major subunit: O165_004930.
* 4-Guanidinobutanamide <=> 4-Guanidinobutanoate. 4-Guanidinobutanamide + H2O <=> 4-Guanidinobutanoate + Ammonia (R03180, EC 3.5.1.4). Catalysed by amidase: O165_006855.
* 4-Guanidinobutanoate <=> 4-Aminobutanoate. 4-Guanidinobutanoate + H2O <=> 4-Aminobutanoate + Urea (R01990, EC 3.5.3.7). Catalysed by guanidinobutyrase: O165_015995.
* 4-Guanidinobutanal <=> 4-Guanidinobutanoate. 4-Guanidinobutanal + NAD+ + H2O <=> 4-Guanidinobutanoate + NADH + H+ (R03177, EC 1.2.1.54). Catalysed by 4-guanidinobutyraldehyde dehydrogenase / NAD-dependent aldehyde dehydrogenase: O165_022555.
* L-Arginine <=> 5-Guanidino-2-oxopentanoate. L-Arginine + Pyruvate <=> 5-Guanidino-2-oxopentanoate + L-Alanine (R08197, EC 2.6.1.84). Catalysed by arginine:pyruvate transaminase: O165_008755.
* Indole <=> L-Tryptophan. L-Serine + Indole <=> L-Tryptophan + H2O (R00674, EC 4.2.1.20). Catalysed by tryptophan synthase alpha chain: trpA.
* Tryptamine <=> Indole-3-acetaldehyde. Tryptamine + H2O + Oxygen <=> Indole-3-acetaldehyde + Ammonia + Hydrogen peroxide (R02173, EC 1.4.3.4). Catalysed by monoamine oxidase: O165_020655.
* Thymine <=> Thymidine. Thymidine + Orthophosphate <=> Thymine + 2-Deoxy-D-ribose 1-phosphate (R01570, EC 2.4.2.2). Catalysed by purine/pyrimidine-nucleoside phosphorylase: O165_004235.
* dTTP <=> dTMP. dTTP + H2O <=> dTMP + Diphosphate (R11323, EC 3.6.1.9). Catalysed by nucleoside triphosphate diphosphatase: O165_016375.
* Thymidine <=> dTMP. dTMP + H2O <=> Thymidine + Orthophosphate (R01569, EC 3.1.3.5). Catalysed by 5'/3'-nucleotidase: O165_005935, O165_017225.
* 3-Hydroxypimeloyl-CoA <=> 3-Oxopimeloyl-CoA. 3-Hydroxypimeloyl-CoA + NAD+ <=> 3-Oxopimeloyl-CoA + NADH + H+ (R05305, EC 1.1.1.35). Catalysed by 3-hydroxyacyl-CoA dehydrogenase / enoyl-CoA hydratase / 3-hydroxybutyryl-CoA epimerase / enoyl-CoA isomerase: fadB.
* 3-Oxopimeloyl-CoA <=> Glutaryl-CoA. 3-Oxopimeloyl-CoA + CoA <=> Glutaryl-CoA + Acetyl-CoA (R05586, EC 2.3.1.16). Catalysed by acetyl-CoA acyltransferase: fadA.
* (S)-Ureidoglycine <=> (S)-Ureidoglycolate. (S)-Ureidoglycine + H2O <=> (S)-Ureidoglycolate + Ammonia (R05554, EC 3.5.3.26). Catalysed by (S)-ureidoglycine aminohydrolase: O165_008640.
* Urea <=> HCO3-. Urea + 2 H2O <=> HCO3- + 2 Ammonia (R13420, EC 3.5.1.5). Catalysed by urease subunit alpha: ureC (O165_008090); urease subunit beta: ureB (O165_008085); urease subunit gamma: ureA (O165_008080).
* HCO3- <=> CO2. HCO3- + H+ <=> CO2 + H2O (R10092, EC 4.2.1.1). Catalysed by carbonic anhydrase: O165_024340.
* alpha-Maltose 1-phosphate <=> Amylose. alpha-Maltose 1-phosphate + Amylose(n) <=> Orthophosphate + Amylose(n+2) (R09994, EC 2.4.99.16). Catalysed by starch synthase (maltosyl-transferring): O165_005070.
* Maltose <=> D-Glucose. Amylose + n D-Glucose <=> n Maltose (R05196, EC 2.4.1.25). Catalysed by 4-alpha-glucanotransferase: O165_005110.
* Tetrahydrobiopterin <=> 4a-Hydroxytetrahydrobiopterin. L-Phenylalanine + Tetrahydrobiopterin + Oxygen <=> L-Tyrosine + 4a-Hydroxytetrahydrobiopterin (R07211, EC 1.14.16.1). Catalysed by phenylalanine-4-hydroxylase: phhA.
* 4a-Hydroxytetrahydrobiopterin <=> Dihydrobiopterin. 4a-Hydroxytetrahydrobiopterin <=> Dihydrobiopterin + H2O (R04734, EC 4.2.1.96). Catalysed by 4a-hydroxytetrahydrobiopterin dehydratase: phhB (O165_015795).
* L-Ornithine <=> L-Proline. L-Ornithine <=> L-Proline + Ammonia (R00671, EC 4.3.1.12). Catalysed by ornithine cyclodeaminase: O165_013995.
* Naringenin <=> Naringenin 7-O-beta-D-glucoside. Naringenin 7-O-beta-D-glucoside + H2O <=> Naringenin + beta-D-Glucose (R13081, EC 3.2.1.21). Catalysed by beta-glucosidase: O165_000375.
* Tyramine <=> 4-Hydroxyphenylacetaldehyde. Tyramine + H2O + Oxygen <=> 4-Hydroxyphenylacetaldehyde + Ammonia + Hydrogen peroxide (R02382, EC 1.4.3.4). Catalysed by monoamine oxidase: O165_020655.
* (S)-4-Hydroxymandelonitrile <=> Dhurrin. Dhurrin + H2O <=> (S)-4-Hydroxymandelonitrile + beta-D-Glucose (R10035, EC 3.2.1.21). Catalysed by beta-glucosidase: O165_000375.
* Reduced FMN <=> Prenylated FMNH2. Dimethylallyl phosphate + Reduced FMN <=> Prenylated FMNH2 + Orthophosphate (R11225, EC 2.5.1.129). Catalysed by flavin prenyltransferase: O165_026765.
* Dopamine <=> 3,4-Dihydroxyphenylacetaldehyde. Dopamine + H2O + Oxygen <=> 3,4-Dihydroxyphenylacetaldehyde + Ammonia + Hydrogen peroxide (R04300, EC 1.4.3.4). Catalysed by monoamine oxidase: O165_020655.
* 3-Methoxytyramine <=> 3-Methoxy-4-hydroxyphenylacetaldehyde. 3-Methoxytyramine + H2O + Oxygen <=> 3-Methoxy-4-hydroxyphenylacetaldehyde + Hydrogen peroxide + Ammonia (R04890, EC 1.4.3.4). Catalysed by monoamine oxidase: O165_020655.
* 5-Oxoproline <=> L-Glutamate. ATP + 5-Oxoproline + 2 H2O <=> ADP + Orthophosphate + L-Glutamate (R00251, EC 3.5.2.9). Catalysed by 5-oxoprolinase (ATP-hydrolysing) subunit B: O165_002190.
* Propanoate <=> Propanoyl-CoA. ATP + Propanoate + CoA <=> AMP + Diphosphate + Propanoyl-CoA (R00925, EC 6.2.1.1, 6.2.1.17). Catalysed by acetyl-CoA synthetase: O165_015775; propionyl-CoA synthetase: prpE (O165_014135).
* myo-Inositol 4-phosphate <=> myo-Inositol. myo-Inositol 4-phosphate + H2O <=> myo-Inositol + Orthophosphate (R01186, EC 3.1.3.25). Catalysed by myo-inositol-1(or 4)-monophosphatase: O165_018410.
* Agmatine <=> N-Carbamoylputrescine. Agmatine + H2O <=> N-Carbamoylputrescine + Ammonia (R01416, EC 3.5.3.12). Catalysed by agmatine deiminase: O165_025245, O165_027925, O165_027940.
* N-Carbamoylputrescine <=> Putrescine. N-Carbamoylputrescine + H2O <=> Putrescine + CO2 + Ammonia (R01152, EC 3.5.1.53). Catalysed by N-carbamoylputrescine amidase: O165_027935.
* 4-Aminobutyraldehyde <=> 4-Aminobutanoate. 4-Aminobutyraldehyde + NAD+ + H2O <=> 4-Aminobutanoate + NADH + H+ (R02549, EC 1.2.1.19, 1.2.1.-). Catalysed by aminobutyraldehyde dehydrogenase: O165_000600, O165_007935; 4-guanidinobutyraldehyde dehydrogenase / NAD-dependent aldehyde dehydrogenase: O165_022555.
* Putrescine <=> 4-Aminobutyraldehyde. Putrescine + Pyruvate <=> 4-Aminobutyraldehyde + L-Alanine (R08714, EC 2.6.1.113). Catalysed by putrescine---pyruvate transaminase: O165_011530, O165_021990.
* Carboxyspermidine <=> Spermidine. Carboxyspermidine <=> Spermidine + CO2 (R09081, EC 4.1.1.96). Catalysed by carboxynorspermidine decarboxylase: O165_007045.
* L-Noradrenaline <=> 3,4-Dihydroxymandelaldehyde. L-Noradrenaline + H2O + Oxygen <=> 3,4-Dihydroxymandelaldehyde + Ammonia + Hydrogen peroxide (R02532, EC 1.4.3.4). Catalysed by monoamine oxidase: O165_020655.
* 3,4-Dihydroxymandelaldehyde <=> L-Adrenaline. L-Adrenaline + H2O + Oxygen <=> 3,4-Dihydroxymandelaldehyde + Methylamine + Hydrogen peroxide (R02919, EC 1.4.3.4). Catalysed by monoamine oxidase: O165_020655.
* L-Metanephrine <=> 3-Methoxy-4-hydroxyphenylglycolaldehyde. L-Metanephrine + H2O + Oxygen <=> 3-Methoxy-4-hydroxyphenylglycolaldehyde + Hydrogen peroxide + Methylamine (R04894, EC 1.4.3.4). Catalysed by monoamine oxidase: O165_020655.
* 3,4-Dihydroxymandelaldehyde <=> 3,4-Dihydroxyphenylethyleneglycol. 3,4-Dihydroxyphenylethyleneglycol + NAD+ <=> 3,4-Dihydroxymandelaldehyde + NADH + H+ (R04880, EC 1.1.1.1). Catalysed by alcohol dehydrogenase: O165_008185.
* L-Normetanephrine <=> 3-Methoxy-4-hydroxyphenylglycolaldehyde. L-Normetanephrine + H2O + Oxygen <=> 3-Methoxy-4-hydroxyphenylglycolaldehyde + Ammonia + Hydrogen peroxide (R04893, EC 1.4.3.4). Catalysed by monoamine oxidase: O165_020655.
* Creatinine <=> N-Methylhydantoin. Creatinine + H2O <=> N-Methylhydantoin + Ammonia (R02922, EC 3.5.4.21). Catalysed by cytosine/creatinine deaminase: O165_014520; cytosine/creatinine deaminase: O165_008680.
* N-Methylhydantoin <=> N-Carbamoylsarcosine. ATP + N-Methylhydantoin + 2 H2O <=> ADP + Orthophosphate + N-Carbamoylsarcosine (R03187, EC 3.5.2.14). Catalysed by N-methylhydantoinase A: O165_009790; N-methylhydantoinase B: O165_009795.
* L-Glutamate 5-semialdehyde <=> L-Glutamate. L-Glutamate 5-semialdehyde + NAD+ + H2O <=> L-Glutamate + NADH + H+ (R00245, EC 1.2.1.88). Catalysed by RHH-type transcriptional regulator, proline utilization regulon repressor / proline dehydrogenase / delta 1-pyrroline-5-carboxylate dehydrogenase: putA.
* sn-Glycerol 3-phosphate <=> Glycerol. ATP + Glycerol <=> ADP + sn-Glycerol 3-phosphate (R00847, EC 2.7.1.30). Catalysed by glycerol kinase: glpK (O165_017005).
* sn-Glycerol 3-phosphate <=> Glycerone phosphate. sn-Glycerol 3-phosphate + FAD <=> Glycerone phosphate + FADH2 (R00848, EC 1.1.5.3). Catalysed by glycerol-3-phosphate dehydrogenase: glpD (O165_017015).
* Ethanolamine <=> Acetaldehyde. Ethanolamine <=> Acetaldehyde + Ammonia (R00749, EC 4.3.1.7). Catalysed by ethanolamine ammonia-lyase large subunit: O165_026740.
* Phosphatidylglycerophosphate <=> Phosphatidylglycerol. Phosphatidylglycerophosphate + H2O <=> Phosphatidylglycerol + Orthophosphate (R02029, EC 3.1.3.27). Catalysed by phosphatidylglycerophosphatase A: O165_026610.
* Cardiolipin <=> Phosphatidylglycerol. 2 Phosphatidylglycerol <=> Cardiolipin + Glycerol (R07390, EC 2.7.8.-). Catalysed by cardiolipin synthase A/B: O165_000100, O165_022985.
* D-Glucose 6-phosphate <=> D-Glucose. ATP + D-Glucose <=> ADP + D-Glucose 6-phosphate (R00299, EC 2.7.1.2). Catalysed by glucokinase: O165_017900.
* Cys-Gly <=> Glycine + L-Cysteine. Cys-Gly + H2O <=> L-Cysteine + Glycine (R00899, EC 3.4.11.1, 3.4.11.2). Catalysed by leucyl aminopeptidase: O165_018020; aminopeptidase N: pepN (O165_014960).
* Glutathione <=> R-S-Glutathione. RX + Glutathione <=> Halide + R-S-Glutathione (R03522, EC 2.5.1.18). Catalysed by glutathione S-transferase: O165_002810, O165_003595, O165_011500, O165_012455, O165_014930, O165_016555, O165_022430, O165_028655.
* R-S-Cysteinylglycine <=> S-Substituted L-cysteine. R-S-Cysteinylglycine + H2O <=> S-Substituted L-cysteine + Glycine (R04951, EC 3.4.11.1, 3.4.11.2). Catalysed by leucyl aminopeptidase: O165_018020; aminopeptidase N: pepN.
* Glutathione disulfide <=> Glutathione. Hydrogen peroxide + 2 Glutathione <=> Glutathione disulfide + 2 H2O (R00274, EC 1.11.1.9). Catalysed by glutathione peroxidase: O165_016250, O165_018725.
* L-Fuculose 1-phosphate <=> Glycerone phosphate. L-Fuculose 1-phosphate <=> Glycerone phosphate + (S)-Lactaldehyde (R02262, EC 4.1.2.17). Catalysed by L-fuculose-phosphate aldolase: O165_011095.
* Peptide <=> L-Proline. Peptide + H2O <=> L-Proline + Peptide (R00135, EC 3.4.11.5). Catalysed by proline iminopeptidase: O165_010240, O165_020885.
* Nitrile <=> Ammonia. Nitrile + 2 H2O <=> Carboxylate + Ammonia (R00540, EC 3.5.5.1). Catalysed by nitrilase: O165_013685.
* ITP <=> IMP. ITP + H2O <=> IMP + Diphosphate (R00720, EC 3.6.1.66). Catalysed by XTP/dITP diphosphohydrolase: O165_021340; nucleoside triphosphate diphosphatase: O165_016375.
* Ethanol <=> Acetaldehyde. Ethanol + NADP+ <=> Acetaldehyde + NADPH + H+ (R00746, EC 1.1.1.2). Catalysed by alcohol dehydrogenase (NADP+): O165_012705.
* Ethanol <=> Acetaldehyde. Ethanol + NAD+ <=> Acetaldehyde + NADH + H+ (R00754, EC 1.1.1.1). Catalysed by alcohol dehydrogenase: O165_008185.
* ADP-ribose <=> D-Ribose 5-phosphate. ADP-ribose + H2O <=> AMP + D-Ribose 5-phosphate (R01054, EC 3.6.1.13, 3.6.1.-). Catalysed by ADP-ribose diphosphatase: nudF (O165_020345).
* Butanal <=> Butanoyl-CoA. Butanal + CoA + NAD+ <=> Butanoyl-CoA + NADH + H+ (R01172, EC 1.2.1.10). Catalysed by acetaldehyde dehydrogenase: O165_005920.
* 5-Methylcytosine <=> Thymine. 5-Methylcytosine + H2O <=> Thymine + Ammonia (R01411, EC 3.5.4.1). Catalysed by cytosine/creatinine deaminase: O165_014520; cytosine/creatinine deaminase: O165_008680.
* Deoxycytidine <=> dCMP. dCMP + H2O <=> Deoxycytidine + Orthophosphate (R01664, EC 3.1.3.5). Catalysed by 5'/3'-nucleotidase: O165_005935, O165_017225.
* 2-Keto-D-gluconic acid <=> D-Gluconic acid. D-Gluconic acid + FAD <=> 2-Keto-D-gluconic acid + FADH2 (R01741, EC 1.1.99.3). Catalysed by gluconate 2-dehydrogenase alpha chain: O165_011455; gluconate 2-dehydrogenase gamma chain: O165_011460.
* O-Acetyl-L-homoserine <=> L-Homoserine. Acetyl-CoA + L-Homoserine <=> CoA + O-Acetyl-L-homoserine (R01776, EC 2.3.1.31). Catalysed by homoserine O-acetyltransferase/O-succinyltransferase: metX.
* N-Methylhistamine <=> Methylimidazole acetaldehyde. N-Methylhistamine + H2O + Oxygen <=> Methylimidazole acetaldehyde + Ammonia + Hydrogen peroxide (R04674, EC 1.4.3.4). Catalysed by monoamine oxidase: O165_020655.
* Nicotinamide-beta-riboside <=> Nicotinamide D-ribonucleotide. Nicotinamide D-ribonucleotide + H2O <=> Nicotinamide-beta-riboside + Orthophosphate (R02323, EC 3.1.3.5). Catalysed by 5'/3'-nucleotidase: O165_005935, O165_017225.
* Nicotinamide D-ribonucleotide <=> NAD+. NAD+ + H2O <=> AMP + Nicotinamide D-ribonucleotide (R00103, EC 3.6.1.9). Catalysed by nucleoside triphosphate diphosphatase: O165_016375.
* Deoxyuridine <=> dUMP. dUMP + H2O <=> Deoxyuridine + Orthophosphate (R02102, EC 3.1.3.5). Catalysed by 5'/3'-nucleotidase: O165_005935, O165_017225.
* 2-Keto-D-gluconic acid <=> 6-Phospho-2-dehydro-D-gluconate. ATP + 2-Keto-D-gluconic acid <=> ADP + 6-Phospho-2-dehydro-D-gluconate (R02658, EC 2.7.1.13). Catalysed by dehydrogluconokinase: O165_011475.
* 3-Oxoacyl-[acyl-carrier protein] <=> (3R)-3-Hydroxyacyl-[acyl-carrier protein]. (3R)-3-Hydroxyacyl-[acyl-carrier protein] + NADP+ <=> 3-Oxoacyl-[acyl-carrier protein] + NADPH + H+ (R02767, EC 1.1.1.100). Catalysed by 3-oxoacyl-[acyl-carrier protein] reductase: O165_008840, fabG.
* UDP-N-acetylmuramoyl-L-alanine <=> UDP-N-acetylmuramoyl-L-alanyl-D-glutamate. ATP + UDP-N-acetylmuramoyl-L-alanine + D-Glutamate <=> ADP + Orthophosphate + UDP-N-acetylmuramoyl-L-alanyl-D-glutamate (R02783, EC 6.3.2.9). Catalysed by UDP-N-acetylmuramoylalanine--D-glutamate ligase: murD (O165_028595).
* UDP-N-acetylmuramoyl-L-alanyl-gamma-D-glutamyl-L-lysine <=> UDPMurNAc(oyl-L-Ala-D-gamma-Glu-L-Lys-D-Ala-D-Ala). ATP + UDP-N-acetylmuramoyl-L-alanyl-gamma-D-glutamyl-L-lysine + D-Alanyl-D-alanine <=> ADP + Orthophosphate + UDPMurNAc(oyl-L-Ala-D-gamma-Glu-L-Lys-D-Ala-D-Ala) (R04573, EC 6.3.2.10). Catalysed by UDP-N-acetylmuramoyl-tripeptide--D-alanyl-D-alanine ligase: O165_028585.
* MurAc(oyl-L-Ala-D-gamma-Glu-L-Lys-D-Ala-D-Ala)-diphospho-undecaprenol <=> Undecaprenyl-diphospho-N-acetylmuramoyl-(N-acetylglucosamine)-L-alanyl-gamma-D-glutamyl-L-lysyl-D-alanyl-D-alanine. MurAc(oyl-L-Ala-D-gamma-Glu-L-Lys-D-Ala-D-Ala)-diphospho-undecaprenol + UDP-N-acetyl-alpha-D-glucosamine <=> Undecaprenyl-diphospho-N-acetylmuramoyl-(N-acetylglucosamine)-L-alanyl-gamma-D-glutamyl-L-lysyl-D-alanyl-D-alanine + UDP (R05662, EC 2.4.1.227). Catalysed by UDP-N-acetylglucosamine--N-acetylmuramyl-(pentapeptide) pyrophosphoryl-undecaprenol N-acetylglucosamine transferase: murG.
* XTP <=> Xanthosine 5'-phosphate. XTP + H2O <=> Xanthosine 5'-phosphate + Diphosphate (R02720, EC 3.6.1.66). Catalysed by XTP/dITP diphosphohydrolase: O165_021340.
* 5-Hydroxyindoleacetaldehyde <=> Serotonin. Serotonin + H2O + Oxygen <=> 5-Hydroxyindoleacetaldehyde + Ammonia + Hydrogen peroxide (R02908, EC 1.4.3.4). Catalysed by monoamine oxidase: O165_020655.
* UDP-N-acetylmuramoyl-L-alanine <=> UDP-N-acetylmuramate. ATP + UDP-N-acetylmuramate + L-Alanine <=> ADP + Orthophosphate + UDP-N-acetylmuramoyl-L-alanine (R03193, EC 6.3.2.8). Catalysed by UDP-N-acetylmuramate--alanine ligase: murC (O165_028610).
* 2-Carboxy-2,5-dihydro-5-oxofuran-2-acetate <=> 3-Carboxy-cis,cis-muconate (R03307, EC 5.5.1.2). Catalysed by 3-carboxy-cis,cis-muconate cycloisomerase: O165_000235.
* 3-Carboxy-cis,cis-muconate <=> 3,4-Dihydroxybenzoate. 3,4-Dihydroxybenzoate + Oxygen <=> 3-Carboxy-cis,cis-muconate (R01631, EC 1.13.11.3). Catalysed by protocatechuate 3,4-dioxygenase, alpha subunit: O165_019325; protocatechuate 3,4-dioxygenase, beta subunit: O165_019330.
* 2-Carboxy-2,5-dihydro-5-oxofuran-2-acetate <=> 2-Oxo-2,3-dihydrofuran-5-acetate. 2-Carboxy-2,5-dihydro-5-oxofuran-2-acetate <=> 2-Oxo-2,3-dihydrofuran-5-acetate + CO2 (R03470, EC 4.1.1.44). Catalysed by 4-carboxymuconolactone decarboxylase: O165_000245, O165_012280, O165_028760.
* 3'-AMP <=> Adenosine. 3'-AMP + H2O <=> Adenosine + Orthophosphate (R01562, EC 3.1.3.6). Catalysed by 5'/3'-nucleotidase: O165_005935, O165_017225.
* 3'-UMP <=> Uridine. 3'-UMP + H2O <=> Uridine + Orthophosphate (R01877, EC 3.1.3.6). Catalysed by 5'/3'-nucleotidase: O165_005935, O165_017225.
* Carbamate <=> Carbamoyl phosphate. ATP + Carbamate <=> ADP + Carbamoyl phosphate (R01395, EC 2.7.2.2, 6.3.5.5). Catalysed by carbamate kinase: O165_017965; carbamoyl-phosphate synthase large subunit: carB.
* Glutaminyl-tRNA <=> L-Glutamine. ATP + L-Glutamine + tRNA(Gln) <=> AMP + Diphosphate + Glutaminyl-tRNA (R03652, EC 6.1.1.18). Catalysed by glutaminyl-tRNA synthetase: O165_008040.
* Aminoacetone <=> Methylglyoxal. Aminoacetone + H2O + Oxygen <=> Methylglyoxal + Ammonia + Hydrogen peroxide (R02529, EC 1.4.3.4). Catalysed by monoamine oxidase: O165_020655.
* Phylloquinone <=> Phylloquinol. Phylloquinone + NADH + H+ <=> Phylloquinol + NAD+ (R03816, EC 1.6.5.2). Catalysed by NAD(P)H dehydrogenase (quinone): O165_012720; NAD(P)H dehydrogenase (quinone): O165_016435.
* Glutaminyl-tRNA <=> L-Glutamyl-tRNA(Gln). Glutaminyl-tRNA + L-Glutamate + Orthophosphate + ADP <=> L-Glutamyl-tRNA(Gln) + L-Glutamine + ATP + H2O (R03905, EC 6.3.5.7). Catalysed by aspartyl-tRNA(Asn)/glutamyl-tRNA(Gln) amidotransferase subunit B: gatB (O165_028775).
* 3'-CMP <=> Cytidine. 3'-CMP + H2O <=> Cytidine + Orthophosphate (R02370, EC 3.1.3.6). Catalysed by 5'/3'-nucleotidase: O165_005935, O165_017225.
* 2-Hydroxyglutarate <=> 2-Hydroxyglutaryl-CoA. Acetyl-CoA + 2-Hydroxyglutarate <=> Acetate + 2-Hydroxyglutaryl-CoA (R04000, EC 2.8.3.12). Catalysed by glutaconate CoA-transferase, subunit B: O165_000220.
* 3-Hydroxyisovaleryl-CoA <=> 3-Methylcrotonyl-CoA. 3-Hydroxyisovaleryl-CoA <=> 3-Methylcrotonyl-CoA + H2O (R04137, EC 4.2.1.17). Catalysed by enoyl-CoA hydratase: O165_009560, O165_009855, O165_014285, O165_024265; 3-hydroxyacyl-CoA dehydrogenase / enoyl-CoA hydratase / 3-hydroxybutyryl-CoA epimerase / enoyl-CoA isomerase: fadB.
* (2S,3S)-3-Hydroxy-2-methylbutanoyl-CoA <=> 2-Methylacetoacetyl-CoA. (2S,3S)-3-Hydroxy-2-methylbutanoyl-CoA + NAD+ <=> 2-Methylacetoacetyl-CoA + NADH + H+ (R04203, EC 1.1.1.35). Catalysed by 3-hydroxyacyl-CoA dehydrogenase / enoyl-CoA hydratase / 3-hydroxybutyryl-CoA epimerase / enoyl-CoA isomerase: fadB.
* (2S,3S)-3-Hydroxy-2-methylbutanoyl-CoA <=> 2-Methylbut-2-enoyl-CoA. (2S,3S)-3-Hydroxy-2-methylbutanoyl-CoA <=> 2-Methylbut-2-enoyl-CoA + H2O (R04204, EC 4.2.1.17). Catalysed by enoyl-CoA hydratase: O165_009560, O165_009855, O165_014285, O165_024265; 3-hydroxyacyl-CoA dehydrogenase / enoyl-CoA hydratase / 3-hydroxybutyryl-CoA epimerase / enoyl-CoA isomerase: fadB.
* 2-Methylbut-2-enoyl-CoA <=> (S)-2-Methylbutanoyl-CoA. (S)-2-Methylbutanoyl-CoA + Acceptor <=> 2-Methylbut-2-enoyl-CoA + Reduced acceptor (R03172, EC 1.3.8.1). Catalysed by butyryl-CoA dehydrogenase: O165_014290.
* 5-Hydroxykynurenamine <=> 4,6-Dihydroxyquinoline. 5-Hydroxykynurenamine + H2O + Oxygen <=> 4,6-Dihydroxyquinoline + Ammonia + Hydrogen peroxide + H2O (R04908, EC 1.4.3.4). Catalysed by monoamine oxidase: O165_020655.
* L-Selenomethionine <=> Selenomethionyl-tRNA(Met). ATP + L-Selenomethionine + tRNA(Met) <=> AMP + Diphosphate + Selenomethionyl-tRNA(Met) (R04773, EC 6.1.1.10). Catalysed by methionyl-tRNA synthetase: metG (O165_016880).
* Guanosine 3'-phosphate <=> Guanosine. Guanosine 3'-phosphate + H2O <=> Guanosine + Orthophosphate (R02148, EC 3.1.3.6). Catalysed by 5'/3'-nucleotidase: O165_005935, O165_017225.
* trans-3-Chloroallyl aldehyde <=> trans-3-Chloro-2-propene-1-ol. trans-3-Chloro-2-propene-1-ol + NAD+ <=> trans-3-Chloroallyl aldehyde + NADH + H+ (R05233, EC 1.1.1.1). Catalysed by alcohol dehydrogenase: O165_008185.
* cis-3-Chloroallyl aldehyde <=> cis-3-Chloro-2-propene-1-ol. cis-3-Chloro-2-propene-1-ol + NAD+ <=> cis-3-Chloroallyl aldehyde + NADH + H+ (R05234, EC 1.1.1.1). Catalysed by alcohol dehydrogenase: O165_008185.
* Adipyl-CoA <=> 5-Carboxy-2-pentenoyl-CoA. Adipyl-CoA + FAD <=> 5-Carboxy-2-pentenoyl-CoA + FADH2 (R06943, EC 1.3.99.-). Catalysed by acyl-CoA dehydrogenase: O165_009865.
* D-Galactarate <=> 5-Dehydro-4-deoxy-D-glucarate. D-Galactarate <=> 5-Dehydro-4-deoxy-D-glucarate + H2O (R05608, EC 4.2.1.42). Catalysed by galactarate dehydratase: garD (O165_011415).
* Cobalt-precorrin 3 <=> Cobalt-precorrin 4. Cobalt-precorrin 3 + S-Adenosyl-L-methionine <=> Cobalt-precorrin 4 + S-Adenosyl-L-homocysteine (R05809, EC 2.1.1.131). Catalysed by cobalt-precorrin 5A hydrolase / cobalt-factor III methyltransferase / precorrin-3B C17-methyltransferase: O165_019875.
* FADH2 <=> FAD. FADH2 + NAD+ <=> FAD + NADH + H+ (R09748, EC 1.5.1.36). Catalysed by 4-hydroxyphenylacetate 3-hydroxylase, reductase component: O165_008865.
* Reduced riboflavin <=> Riboflavin. Reduced riboflavin + NAD+ <=> Riboflavin + NADH + H+ (R09750, EC 1.5.1.36). Catalysed by 4-hydroxyphenylacetate 3-hydroxylase, reductase component: O165_008865.
* Linamarin <=> Acetone cyanohydrin. Linamarin + H2O <=> Acetone cyanohydrin + beta-D-Glucose (R10040, EC 3.2.1.21). Catalysed by beta-glucosidase: O165_000375.
* L-Allothreonine <=> L-2-Amino-3-oxobutanoic acid. L-Allothreonine + NADP+ <=> L-2-Amino-3-oxobutanoic acid + NADPH + H+ (R10851, EC 1.1.1.381). Catalysed by 3-hydroxy acid dehydrogenase / malonic semialdehyde reductase: O165_020065.
* (S)-2-Aminobutanoate <=> 2-Oxobutanoate. (S)-2-Aminobutanoate + 2-Oxoglutarate <=> 2-Oxobutanoate + L-Glutamate (R10991, EC 2.6.1.42). Catalysed by branched-chain amino acid aminotransferase: O165_008060.
* Daidzin <=> Daidzein. Daidzin + H2O <=> Daidzein + beta-D-Glucose (R13051, EC 3.2.1.21). Catalysed by beta-glucosidase: O165_000375.
* Acyl-[acyl-carrier protein] + Malonyl-[acyl-carrier protein] <=> 3-Oxoacyl-[acyl-carrier protein] + CO2 + Acyl-carrier protein (R02768, EC 2.3.1.179, 2.3.1.41). Catalysed by 3-oxoacyl-[acyl-carrier-protein] synthase I: O165_014650; 3-oxoacyl-[acyl-carrier-protein] synthase II: O165_003710.

Other genes on the map
* O165_004205: cbb3-type cytochrome c oxidase subunit I [K00404; EC 7.1.1.9]
* O165_004225: cbb3-type cytochrome c oxidase subunit I [K00404; EC 7.1.1.9]
* O165_004200: cbb3-type cytochrome c oxidase subunit II [K00405]
* O165_004220: cbb3-type cytochrome c oxidase subunit II [K00405]
* O165_004190: cytochrome Cbb3 [K00406]
* O165_004210: cytochrome Cbb3 [K00406]
* O165_004195: cytochrome oxidase [K00407]
* O165_004215: cytochrome C oxidase [K00407]
* O165_028505: ubiquinol-cytochrome C reductase [K00411; EC 7.1.1.8]
* O165_028510: cytochrome B [K00412]
* O165_028515: cytochrome C [K00413]
* O165_023420: ATP synthase F0F1 subunit A [K02108]
* O165_023410: ATP synthase subunit B [K02109]
* O165_023415: ATP synthase F0F1 subunit C [K02110]
* O165_023400: ATP F0F1 synthase subunit alpha [K02111; EC 7.1.2.2, 7.2.2.1]
* O165_023390: ATP synthase F0F1 subunit beta [K02112; EC 7.1.2.2, 7.2.2.1]
* O165_023405: ATP synthase F0F1 subunit delta [K02113]
* O165_023385: ATP synthase F0F1 subunit epsilon [K02114]
* O165_023395: ATP F0F1 synthase subunit gamma [K02115]
* O165_024365: cysteine synthase [K02258]
* O165_024360: cytochrome oxidase subunit I [K02274; EC 7.1.1.9]
* O165_024355: cytochrome B559 subunit alpha [K02275; EC 7.1.1.9]
* O165_024370: MFS transporter [K02276; EC 7.1.1.9]
* O165_028260: cytochrome o ubiquinol oxidase subunit III [K02299]
* O165_028265: cytochrome C oxidase [K02300]
* O165_025645: glucosyltransferase I RfaG [K02844; EC 2.4.1.-]
* O165_028575: cell division protein [K03587; EC 3.4.16.4]
* mtgA (O165_021380): peptidoglycan glycosyltransferase [K03814; EC 2.4.99.28]
* O165_003240: NADH dehydrogenase [K03885; EC 1.6.5.9]
* O165_012230: pyridine nucleotide-disulfide oxidoreductase [K03885; EC 1.6.5.9]
* O165_013140: pyridine nucleotide-disulfide oxidoreductase [K03885; EC 1.6.5.9]
* O165_018975: NADH dehydrogenase [K03885; EC 1.6.5.9]
* O165_027315: penicillin-binding protein 1C [K05367; EC 2.4.99.28]
* O165_004365: D-alanyl-D-alanine carboxypeptidase [K07259; EC 3.4.16.4, 3.4.21.-]

Modules complete in this genome
* Valine/isoleucine biosynthesis, pyruvate => valine / 2-oxobutanoate => isoleucine (M00019)
* Cysteine biosynthesis, serine => cysteine (M00021)
* Shikimate pathway, phosphoenolpyruvate + erythrose-4P => chorismate (M00022)
* Tryptophan biosynthesis, chorismate => tryptophan (M00023)
* Phenylalanine biosynthesis, chorismate => phenylpyruvate => phenylalanine (M00024)
* Riboflavin biosynthesis, plants and bacteria, GTP => riboflavin/FMN/FAD (M00125)
* Histidine biosynthesis, PRPP => histidine (M00026)
* Ornithine biosynthesis, glutamate => ornithine (M00028)
* Pyrimidine degradation, uracil => beta-alanine, thymine => 3-aminoisobutanoate (M00046)
* De novo purine biosynthesis, PRPP + glutamine => IMP (M00048)
* Adenine ribonucleotide biosynthesis, IMP => ADP,ATP (M00049)
* Cytochrome c oxidase, cbb3-type (M00156)
* Leucine degradation, leucine => acetoacetate + acetyl-CoA (M00036)
* beta-Oxidation, acyl-CoA synthesis (M00086)
* Histidine degradation, histidine => N-formiminoglutamate => glutamate (M00045)
* NADH:quinone oxidoreductase, prokaryotes (M00144)
* Succinate dehydrogenase, prokaryotes (M00149)
* Citrate cycle, first carbon oxidation, oxaloacetate => 2-oxoglutarate (M00010)
* Citrate cycle, second carbon oxidation, 2-oxoglutarate => oxaloacetate (M00011)
* Glycolysis, core module involving three-carbon compounds (M00002)
* Gluconeogenesis, oxaloacetate => fructose-6P (M00003)
* Ubiquinone biosynthesis, prokaryotes, chorismate (+ polyprenyl-PP) => ubiquinol (M00117)
* Pentose phosphate pathway, non-oxidative phase, fructose-6P => ribose-5P (M00007)
* Entner-Doudoroff pathway, glucose-6P => glyceraldehyde-3P + pyruvate (M00008)
* Proline biosynthesis, glutamate => proline (M00015)
* Lysine biosynthesis, succinyl-DAP pathway, aspartate => lysine (M00016)
* Threonine biosynthesis, aspartate => homoserine => threonine (M00018)
* Heme biosynthesis, plants and bacteria, glutamate => heme (M00121)
* Cobalamin biosynthesis, cobyrinate a,c-diamide => cobalamin (M00122)
* Pyridoxal phosphate biosynthesis, erythrose-4P => pyridoxal-P (M00124)
* Assimilatory sulfate reduction, sulfate => H2S (M00176)
* Cytochrome bc1 complex respiratory unit (M00151)
* Cytochrome c oxidase, prokaryotes (M00155)
* UDP-Glc biosynthesis, Glc => UDP-Glc (M00549)
* Cytochrome o ubiquinol oxidase (M00417)
* Isoleucine biosynthesis, threonine => 2-oxobutanoate => isoleucine (M00570)
* F-type ATPase, prokaryotes and chloroplasts (M00157)
* Leucine biosynthesis, 2-oxoisovalerate => 2-oxoisocaproate (M00432)
* Fatty acid biosynthesis, elongation (M00083)
* beta-Oxidation (M00087)
* dTDP-L-Rha biosynthesis, Glc-1P => dTDP-L-Rha (M00793)
* Arginine succinyltransferase pathway, arginine => glutamate (M00879)
* Pyrimidine deoxyribonucleotide biosynthesis, UDP => dTTP (M00938)
* Betaine degradation, bacteria, betaine => pyruvate (M00975)
* Proline degradation, proline => glutamate (M00970)
* Lysine degradation, bacteria, L-lysine => glutarate => succinate/acetyl-CoA (M00957)
* UDP-GlcNAc biosynthesis, prokaryotes, Fru-6P => UDP-GlcNAc (M00909)
* UDP-MurNAc biosynthesis, Fru-6P => UDP-MurNAc (M00995)
* PreQ1 biosynthesis, GTP => 7-Aminomethyl-7-deazaguanine (M00988)
* UDP-GlcA/GalA biosynthesis, UDP-Glc => UDP-GlcA => UDP-GalA (M00999)
* UDP-MurNAc biosynthesis, anhMurNAc => UDP-MurNAc (M00996)
* Methylcitrate cycle (M00982)
* GDP-Man biosynthesis, Fru-6P => GDP-Man (M01000)

Related pathways
* Glycolysis / Gluconeogenesis; Citrate cycle (TCA cycle); Pentose phosphate pathway; Pentose and glucuronate interconversions; Fructose and mannose metabolism; Galactose metabolism; Ascorbate and aldarate metabolism; Fatty acid biosynthesis; Fatty acid degradation; Mycolic acid biosynthesis; Ubiquinone and other terpenoid-quinone biosynthesis; Oxidative phosphorylation; Arginine biosynthesis; Purine metabolism; Pyrimidine metabolism; Alanine, aspartate and glutamate metabolism; Glycine, serine and threonine metabolism; Monobactam biosynthesis; Cysteine and methionine metabolism; Valine, leucine and isoleucine degradation; Valine, leucine and isoleucine biosynthesis; Lysine biosynthesis; Lysine degradation; Penicillin and cephalosporin biosynthesis; Arginine and proline metabolism; Carbapenem biosynthesis; Histidine metabolism; Tyrosine metabolism; Phenylalanine metabolism; Benzoate degradation; Tryptophan metabolism; Phenylalanine, tyrosine and tryptophan biosynthesis; Novobiocin biosynthesis; beta-Alanine metabolism; Taurine and hypotaurine metabolism; Phosphonate and phosphinate metabolism; Selenocompound metabolism; Cyanoamino acid metabolism; D-Amino acid metabolism; Glutathione metabolism; Starch and sucrose metabolism; Amino sugar and nucleotide sugar metabolism; Streptomycin biosynthesis; Polyketide sugar unit biosynthesis; Acarbose and validamycin biosynthesis; Lipopolysaccharide biosynthesis; O-Antigen nucleotide sugar biosynthesis; Exopolysaccharide biosynthesis; Peptidoglycan biosynthesis; Teichoic acid biosynthesis; Glycerolipid metabolism; Inositol phosphate metabolism; Glycerophospholipid metabolism; alpha-Linolenic acid metabolism; Pyruvate metabolism; Dioxin degradation; Xylene degradation; Polycyclic aromatic hydrocarbon degradation; Chloroalkane and chloroalkene degradation; Naphthalene degradation; Aminobenzoate degradation; Glyoxylate and dicarboxylate metabolism; Nitrotoluene degradation; Propanoate metabolism; Styrene degradation; Butanoate metabolism; C5-Branched dibasic acid metabolism; One carbon pool by folate; Methane metabolism; Carbon fixation by Calvin cycle; Other carbon fixation pathways; Thiamine metabolism; Riboflavin metabolism; Vitamin B6 metabolism; Nicotinate and nicotinamide metabolism; Pantothenate and CoA biosynthesis; Biotin metabolism; Lipoic acid metabolism; Folate biosynthesis; Porphyrin metabolism; Terpenoid backbone biosynthesis; Carotenoid biosynthesis; Pinene, camphor and geraniol degradation; Nitrogen metabolism; Sulfur metabolism; Caprolactam degradation; Degradation of flavonoids; Biosynthesis of various antibiotics; Biosynthesis of various plant secondary metabolites; Biosynthesis of unsaturated fatty acids; Biosynthesis of siderophore group nonribosomal peptides
